Biosynthesis of amino acids - Pyrococcus furiosus DSM 3638
KEGG pathway pfu01230
Organism: Pyrococcus furiosus DSM 3638 (Prokaryotes > Archaea > Methanobacteriota > Pyrococcus)
The steps and any description are KEGG's general ones. This genome's genes are matched to them by orthology.
Class: Pathway map

[Glycolysis, core module involving three-carbon compounds (module M00002, complete in this genome)]
1. Glycerone phosphate <=> D-Glyceraldehyde 3-phosphate. D-Glyceraldehyde 3-phosphate <=> Glycerone phosphate (R01015, EC 5.3.1.1). Catalysed by triosephosphate isomerase (TIM): PF1920.
2. D-Glyceraldehyde 3-phosphate <=> 3-Phospho-D-glyceroyl phosphate. D-Glyceraldehyde 3-phosphate + Orthophosphate + NAD+ <=> 3-Phospho-D-glyceroyl phosphate + NADH + H+ (R01061, EC 1.2.1.59). Catalysed by glyceraldehyde-3-phosphate dehydrogenase (NAD(P)+) (phosphorylating): PF1874. Alternatively: D-Glyceraldehyde 3-phosphate + Orthophosphate + NADP+ <=> 3-Phospho-D-glyceroyl phosphate + NADPH + H+ (R01063, EC 1.2.1.59). Catalysed by glyceraldehyde-3-phosphate dehydrogenase (NAD(P)+) (phosphorylating): PF1874.
3. 3-Phospho-D-glyceroyl phosphate <=> 3-Phospho-D-glycerate. ATP + 3-Phospho-D-glycerate <=> ADP + 3-Phospho-D-glyceroyl phosphate (R01512, EC 2.7.2.3). Catalysed by phosphoglycerate kinase: PF1057.
Alternative to steps 2-3: D-Glyceraldehyde 3-phosphate => 3-Phospho-D-glycerate. D-Glyceraldehyde 3-phosphate + H2O + 2 Oxidized ferredoxin <=> 3-Phospho-D-glycerate + 2 H+ + 2 Reduced ferredoxin (R07159, EC 1.2.7.6). Catalysed by glyceraldehyde-3-phosphate dehydrogenase (ferredoxin): PF0464.
4. 3-Phospho-D-glycerate <=> 2-Phospho-D-glycerate. 2-Phospho-D-glycerate <=> 3-Phospho-D-glycerate (R01518, EC 5.4.2.12). Catalysed by 2,3-bisphosphoglycerate-independent phosphoglycerate mutase: PF1959.
5. 2-Phospho-D-glycerate <=> Phosphoenolpyruvate. 2-Phospho-D-glycerate <=> Phosphoenolpyruvate + H2O (R00658, EC 4.2.1.11). Catalysed by enolase 1/2/3: PF0215, PF1641.
6. Phosphoenolpyruvate => Pyruvate. ATP + Pyruvate <=> ADP + Phosphoenolpyruvate (R00200, EC 2.7.1.40). Catalysed by pyruvate kinase: PF1188.

[Shikimate pathway, phosphoenolpyruvate + erythrose-4P => chorismate (module M00022, complete in this genome)]
1. Phosphoenolpyruvate + D-Erythrose 4-phosphate => 2-Dehydro-3-deoxy-D-arabino-heptonate 7-phosphate. Phosphoenolpyruvate + D-Erythrose 4-phosphate + H2O <=> 2-Dehydro-3-deoxy-D-arabino-heptonate 7-phosphate + Orthophosphate (R01826, EC 2.5.1.54). Catalysed by 3-deoxy-7-phosphoheptulonate synthase: PF1690.
2. 2-Dehydro-3-deoxy-D-arabino-heptonate 7-phosphate => 3-Dehydroquinate. 2-Dehydro-3-deoxy-D-arabino-heptonate 7-phosphate <=> 3-Dehydroquinate + Orthophosphate (R03083, EC 4.2.3.4). Catalysed by 3-dehydroquinate synthase: PF1691.
3. 3-Dehydroquinate => 3-Dehydroshikimate. 3-Dehydroquinate <=> 3-Dehydroshikimate + H2O (R03084, EC 4.2.1.10). Catalysed by 3-dehydroquinate dehydratase I: PF1692.
4. 3-Dehydroshikimate => Shikimate. Shikimate + NADP+ <=> 3-Dehydroshikimate + NADPH + H+ (R02413, EC 1.1.1.25). Catalysed by shikimate dehydrogenase: PF1693.
5. Shikimate => Shikimate 3-phosphate. ATP + Shikimate <=> ADP + Shikimate 3-phosphate (R02412, EC 2.7.1.71). Catalysed by shikimate kinase: PF1694.
6. Shikimate 3-phosphate => 5-O-(1-Carboxyvinyl)-3-phosphoshikimate. Phosphoenolpyruvate + Shikimate 3-phosphate <=> Orthophosphate + 5-O-(1-Carboxyvinyl)-3-phosphoshikimate (R03460, EC 2.5.1.19). Catalysed by 3-phosphoshikimate 1-carboxyvinyltransferase: PF1699.
7. 5-O-(1-Carboxyvinyl)-3-phosphoshikimate => Chorismate. 5-O-(1-Carboxyvinyl)-3-phosphoshikimate <=> Chorismate + Orthophosphate (R01714, EC 4.2.3.5). Catalysed by chorismate synthase: PF1700.

[Tryptophan biosynthesis, chorismate => tryptophan (module M00023, complete in this genome)]
1. Chorismate => Anthranilate. Chorismate + Ammonia <=> Anthranilate + Pyruvate + H2O (R00985, EC 4.1.3.27). Catalysed by anthranilate synthase component I: PF1709; anthranilate synthase component II: PF1708. Alternatively: Chorismate + L-Glutamine <=> Anthranilate + Pyruvate + L-Glutamate (R00986, EC 4.1.3.27). Catalysed by anthranilate synthase component I: PF1709; anthranilate synthase component II: PF1708.
2. Anthranilate => N-(5-Phospho-D-ribosyl)anthranilate. N-(5-Phospho-D-ribosyl)anthranilate + Diphosphate <=> Anthranilate + 5-Phospho-alpha-D-ribose 1-diphosphate (R01073, EC 2.4.2.18). Catalysed by anthranilate phosphoribosyltransferase: PF1710.
3. N-(5-Phospho-D-ribosyl)anthranilate <=> 1-(2-Carboxyphenylamino)-1-deoxy-D-ribulose 5-phosphate (R03509, EC 5.3.1.24). Catalysed by phosphoribosylanthranilate isomerase: PF1707.
4. 1-(2-Carboxyphenylamino)-1-deoxy-D-ribulose 5-phosphate => Indoleglycerol phosphate. 1-(2-Carboxyphenylamino)-1-deoxy-D-ribulose 5-phosphate <=> Indoleglycerol phosphate + CO2 + H2O (R03508, EC 4.1.1.48). Catalysed by indole-3-glycerol phosphate synthase: PF1711.
5. Indoleglycerol phosphate => L-Tryptophan. L-Serine + Indoleglycerol phosphate <=> L-Tryptophan + D-Glyceraldehyde 3-phosphate + H2O (R02722, EC 4.2.1.20). Catalysed by tryptophan synthase alpha chain: PF1705; tryptophan synthase beta chain: PF1706; tryptophan synthase beta chain: PF1592.

[Threonine biosynthesis, aspartate => homoserine => threonine (module M00018, complete in this genome)]
1. L-Aspartate => 4-Phospho-L-aspartate. ATP + L-Aspartate <=> ADP + 4-Phospho-L-aspartate (R00480, EC 2.7.2.4). Catalysed by aspartate kinase: PF1052, PF1053.
2. 4-Phospho-L-aspartate => L-Aspartate 4-semialdehyde. L-Aspartate 4-semialdehyde + Orthophosphate + NADP+ <=> 4-Phospho-L-aspartate + NADPH + H+ (R02291, EC 1.2.1.11). Catalysed by aspartate-semialdehyde dehydrogenase: PF1056.
3. L-Aspartate 4-semialdehyde => L-Homoserine. L-Homoserine + NAD+ <=> L-Aspartate 4-semialdehyde + NADH + H+ (R01773, EC 1.1.1.3). Catalysed by homoserine dehydrogenase: PF1104. Alternatively: L-Homoserine + NADP+ <=> L-Aspartate 4-semialdehyde + NADPH + H+ (R01775, EC 1.1.1.3). Catalysed by homoserine dehydrogenase: PF1104.
4. L-Homoserine => O-Phospho-L-homoserine. ATP + L-Homoserine <=> ADP + O-Phospho-L-homoserine (R01771, EC 2.7.1.39). Catalysed by homoserine kinase: PF1054.
5. O-Phospho-L-homoserine => L-Threonine. O-Phospho-L-homoserine + H2O <=> L-Threonine + Orthophosphate (R01466, EC 4.2.3.1). Catalysed by threonine synthase: PF0031, PF1055, PF1180, PF1406, PF1639.

[Lysine biosynthesis, mediated by LysW, 2-aminoadipate => lysine (module M00031, complete in this genome)]
1. L-2-Aminoadipate => LysW-gamma-L-alpha-aminoadipate. L-2-Aminoadipate + alpha-Aminoadipate carrier protein LysW + ATP <=> LysW-gamma-L-alpha-aminoadipate + ADP + Orthophosphate (R09775, EC 6.3.2.43). Catalysed by [lysine-biosynthesis-protein LysW]---L-2-aminoadipate ligase: PF0209.
2. LysW-gamma-L-alpha-aminoadipate => LysW-gamma-L-alpha-aminoadipyl 6-phosphate. LysW-gamma-L-alpha-aminoadipate + ATP <=> LysW-gamma-L-alpha-aminoadipyl 6-phosphate + ADP (R09776, EC 2.7.2.17). Catalysed by [amino group carrier protein]-L-2-aminoadipate/L-glutamate 6-kinase: PF1684.
3. LysW-gamma-L-alpha-aminoadipyl 6-phosphate => LysW-gamma-L-alpha-aminoadipate 6-semialdehyde. LysW-gamma-L-alpha-aminoadipyl 6-phosphate + NADPH + H+ <=> LysW-gamma-L-alpha-aminoadipate 6-semialdehyde + NADP+ + Orthophosphate (R09777, EC 1.2.1.103). Catalysed by [amino group carrier protein]-6-phospho-L-2-aminoadipate/5-phospho-L-glutamate reductase: PF1683.
4. LysW-gamma-L-alpha-aminoadipate 6-semialdehyde => LysW-gamma-L-lysine. LysW-gamma-L-alpha-aminoadipate 6-semialdehyde + L-Glutamate <=> LysW-gamma-L-lysine + 2-Oxoglutarate (R09778, EC 2.6.1.118). Catalysed by [amino-group carrier protein]-gamma-(L-lysyl/L-ornithyl)-L-glutamate aminotransferase: PF1685.
5. LysW-gamma-L-lysine => L-Lysine. LysW-gamma-L-lysine + H2O <=> L-Lysine + alpha-Aminoadipate carrier protein LysW (R09779, EC 3.5.1.130). Catalysed by [amino group carrier protein]-lysine/ornithine hydrolase: PF1686.

[Serine biosynthesis, glycerate-3P => serine (module M00020, complete in this genome)]
1. 3-Phospho-D-glycerate <=> 3-Phosphonooxypyruvate. 3-Phospho-D-glycerate + NAD+ <=> 3-Phosphonooxypyruvate + NADH + H+ (R01513, EC 1.1.1.95). Catalysed by D-3-phosphoglycerate dehydrogenase / 2-oxoglutarate reductase: PF1394.
2. 3-Phosphonooxypyruvate <=> O-Phospho-L-serine. O-Phospho-L-serine + 2-Oxoglutarate <=> 3-Phosphonooxypyruvate + L-Glutamate (R04173, EC 2.6.1.52). Catalysed by phosphoserine transaminase: PF1472.
3. O-Phospho-L-serine => L-Serine. O-Phospho-L-serine + H2O <=> L-Serine + Orthophosphate (R00582, EC 3.1.3.3). Catalysed by phosphoserine phosphatase: PF1921.

[Citrate cycle, first carbon oxidation, oxaloacetate => 2-oxoglutarate (module M00010, complete in this genome)]
1. Oxaloacetate + Acetyl-CoA => Citrate. Citrate + CoA <=> Acetyl-CoA + H2O + Oxaloacetate (R00351, EC 2.3.3.5). Catalysed by 2-methylcitrate synthase: PF0203.
2. Citrate => Isocitrate. Citrate <=> cis-Aconitate + H2O (R01325, EC 4.2.1.3). Catalysed by aconitate hydratase A / 2-methylisocitrate dehydratase: PF0201. Then: Isocitrate <=> cis-Aconitate + H2O (R01900, EC 4.2.1.3). Catalysed by aconitate hydratase A / 2-methylisocitrate dehydratase: PF0201. Alternatively: Citrate <=> Isocitrate (R01324, EC 4.2.1.3). Catalysed by aconitate hydratase A / 2-methylisocitrate dehydratase: PF0201.
3. Isocitrate => 2-Oxoglutarate. Isocitrate + NADP+ <=> Oxalosuccinate + NADPH + H+ (R01899, EC 1.1.1.42). Catalysed by isocitrate dehydrogenase: PF0202. Then: Oxalosuccinate <=> 2-Oxoglutarate + CO2 (R00268, EC 1.1.1.42). Catalysed by isocitrate dehydrogenase: PF0202. Alternatively: Isocitrate + NADP+ <=> 2-Oxoglutarate + CO2 + NADPH + H+ (R00267, EC 1.1.1.42). Catalysed by isocitrate dehydrogenase: PF0202.

[Pentose phosphate pathway, archaea, fructose-6P => ribose-5P (module M00580, complete in this genome)]
1. D-Fructose 6-phosphate <=> D-arabino-Hex-3-ulose 6-phosphate. D-arabino-Hex-3-ulose 6-phosphate <=> D-Fructose 6-phosphate (R05339, EC 5.3.1.27). Catalysed by 3-hexulose-6-phosphate synthase / 6-phospho-3-hexuloisomerase: PF0220.
2. D-arabino-Hex-3-ulose 6-phosphate <=> D-Ribulose 5-phosphate. D-Ribulose 5-phosphate + Formaldehyde <=> D-arabino-Hex-3-ulose 6-phosphate (R05338, EC 4.1.2.43). Catalysed by 3-hexulose-6-phosphate synthase / 6-phospho-3-hexuloisomerase: PF0220.
3. D-Ribulose 5-phosphate <=> D-Ribose 5-phosphate. D-Ribose 5-phosphate <=> D-Ribulose 5-phosphate (R01056, EC 5.3.1.6). Catalysed by ribose 5-phosphate isomerase A: PF1258.

[Arginine biosynthesis, ornithine => arginine (module M00844, complete in this genome)]
1. Carbamoyl phosphate + L-Ornithine => L-Citrulline. Carbamoyl phosphate + L-Ornithine <=> Orthophosphate + L-Citrulline (R01398, EC 2.1.3.3). Catalysed by ornithine carbamoyltransferase: PF0594.
2. L-Citrulline + L-Aspartate => N-(L-Arginino)succinate. ATP + L-Citrulline + L-Aspartate <=> AMP + Diphosphate + N-(L-Arginino)succinate (R01954, EC 6.3.4.5). Catalysed by argininosuccinate synthase: PF0207.
3. N-(L-Arginino)succinate => L-Arginine + Fumarate. N-(L-Arginino)succinate <=> Fumarate + L-Arginine (R01086, EC 4.3.2.1). Catalysed by argininosuccinate lyase: PF0208.

[Valine/isoleucine biosynthesis, pyruvate => valine / 2-oxobutanoate => isoleucine (module M00019, partly present)]
1. Pyruvate => (S)-2-Acetolactate. (S)-2-Acetolactate + CO2 <=> 2 Pyruvate (R00226, EC 2.2.1.6). Catalysed by acetolactate synthase I/II/III large subunit: PF0935.
2. (S)-2-Acetolactate <=> 3-Hydroxy-3-methyl-2-oxobutanoic acid (R05071, EC 1.1.1.86). Catalysed by ketol-acid reductoisomerase: PF0936.
3. 3-Hydroxy-3-methyl-2-oxobutanoic acid => (R)-2,3-Dihydroxy-3-methylbutanoate. (R)-2,3-Dihydroxy-3-methylbutanoate + NADP+ <=> 3-Hydroxy-3-methyl-2-oxobutanoic acid + NADPH + H+ (R04440, EC 1.1.1.86). Catalysed by ketol-acid reductoisomerase: PF0936.
Alternative to steps 2-3: (S)-2-Acetolactate => (R)-2,3-Dihydroxy-3-methylbutanoate. (R)-2,3-Dihydroxy-3-methylbutanoate + NADP+ <=> (S)-2-Acetolactate + NADPH + H+ (R04439, EC 1.1.1.86). Catalysed by ketol-acid reductoisomerase: PF0936.
4. (R)-2,3-Dihydroxy-3-methylbutanoate => 3-Methyl-2-oxobutanoic acid. (R)-2,3-Dihydroxy-3-methylbutanoate <=> 3-Methyl-2-oxobutanoic acid + H2O (R04441, EC 4.2.1.9). Catalysed by dihydroxy-acid dehydratase: PF0942.
5. 3-Methyl-2-oxobutanoic acid <=> L-Valine. Reaction R01214. No gene is listed for this step.
6. New starting compound: 2-Oxobutanoate => (S)-2-Aceto-2-hydroxybutanoate. Pyruvate + 2-Oxobutanoate <=> (S)-2-Aceto-2-hydroxybutanoate + CO2 (R08648, EC 2.2.1.6). Catalysed by acetolactate synthase I/II/III large subunit: PF0935.
7. (S)-2-Aceto-2-hydroxybutanoate <=> (R)-3-Hydroxy-3-methyl-2-oxopentanoate (R05069, EC 1.1.1.86). Catalysed by ketol-acid reductoisomerase: PF0936.
8. (R)-3-Hydroxy-3-methyl-2-oxopentanoate => (R)-2,3-Dihydroxy-3-methylpentanoate. (R)-2,3-Dihydroxy-3-methylpentanoate + NADP+ <=> (R)-3-Hydroxy-3-methyl-2-oxopentanoate + NADPH + H+ (R05068, EC 1.1.1.86). Catalysed by ketol-acid reductoisomerase: PF0936.
9. (R)-2,3-Dihydroxy-3-methylpentanoate => (S)-3-Methyl-2-oxopentanoic acid. (R)-2,3-Dihydroxy-3-methylpentanoate <=> (S)-3-Methyl-2-oxopentanoic acid + H2O (R05070, EC 4.2.1.9). Catalysed by dihydroxy-acid dehydratase: PF0942.
10. (S)-3-Methyl-2-oxopentanoic acid <=> L-Isoleucine. Reaction R02199. No gene is listed for this step.

[Histidine biosynthesis, PRPP => histidine (module M00026, partly present)]
1. 5-Phospho-alpha-D-ribose 1-diphosphate => 1-(5-Phospho-D-ribosyl)-ATP. 1-(5-Phospho-D-ribosyl)-ATP + Diphosphate <=> ATP + 5-Phospho-alpha-D-ribose 1-diphosphate (R01071, EC 2.4.2.17). Catalysed by ATP phosphoribosyltransferase: PF1658; ATP phosphoribosyltransferase regulatory subunit: PF1657.
2. 1-(5-Phospho-D-ribosyl)-ATP => Phosphoribosyl-AMP. 1-(5-Phospho-D-ribosyl)-ATP + H2O <=> Phosphoribosyl-AMP + Diphosphate (R04035, EC 3.6.1.31). Catalysed by phosphoribosyl-AMP cyclohydrolase / phosphoribosyl-ATP pyrophosphohydrolase: PF1664.
3. Phosphoribosyl-AMP => 5-(5-Phospho-D-ribosylaminoformimino)-1-(5-phosphoribosyl)-imidazole-4-carboxamide. Phosphoribosyl-AMP + H2O <=> 5-(5-Phospho-D-ribosylaminoformimino)-1-(5-phosphoribosyl)-imidazole-4-carboxamide (R04037, EC 3.5.4.19). Catalysed by phosphoribosyl-AMP cyclohydrolase / phosphoribosyl-ATP pyrophosphohydrolase: PF1664.
4. 5-(5-Phospho-D-ribosylaminoformimino)-1-(5-phosphoribosyl)-imidazole-4-carboxamide <=> N-(5'-Phospho-D-1'-ribulosylformimino)-5-amino-1-(5''-phospho-D-ribosyl)-4-imidazolecarboxamide (R04640, EC 5.3.1.16). Catalysed by phosphoribosylformimino-5-aminoimidazole carboxamide ribotide isomerase: PF1662.
5. N-(5'-Phospho-D-1'-ribulosylformimino)-5-amino-1-(5''-phospho-D-ribosyl)-4-imidazolecarboxamide => D-erythro-1-(Imidazol-4-yl)glycerol 3-phosphate. N-(5'-Phospho-D-1'-ribulosylformimino)-5-amino-1-(5''-phospho-D-ribosyl)-4-imidazolecarboxamide + L-Glutamine <=> D-erythro-1-(Imidazol-4-yl)glycerol 3-phosphate + 1-(5'-Phosphoribosyl)-5-amino-4-imidazolecarboxamide + L-Glutamate (R04558, EC 4.3.2.10). Catalysed by imidazole glycerol-phosphate synthase subunit HisF: PF1663; imidazole glycerol-phosphate synthase subunit HisH: PF1661.
6. D-erythro-1-(Imidazol-4-yl)glycerol 3-phosphate => 3-(Imidazol-4-yl)-2-oxopropyl phosphate. D-erythro-1-(Imidazol-4-yl)glycerol 3-phosphate <=> 3-(Imidazol-4-yl)-2-oxopropyl phosphate + H2O (R03457, EC 4.2.1.19). Catalysed by imidazoleglycerol-phosphate dehydratase: PF1660.
7. 3-(Imidazol-4-yl)-2-oxopropyl phosphate => L-Histidinol phosphate. L-Histidinol phosphate + 2-Oxoglutarate <=> 3-(Imidazol-4-yl)-2-oxopropyl phosphate + L-Glutamate (R03243, EC 2.6.1.9). Catalysed by histidinol-phosphate aminotransferase: PF0293, PF1665.
8. L-Histidinol phosphate => L-Histidinol. Reaction R03013. No gene is listed for this step.
9. L-Histidinol => L-Histidinal. L-Histidinol + NAD+ <=> L-Histidinal + NADH + H+ (R03012, EC 1.1.1.23). Catalysed by histidinol dehydrogenase: PF1659.
10. L-Histidinal => L-Histidine. L-Histidinal + H2O + NAD+ <=> L-Histidine + NADH + H+ (R01163, EC 1.1.1.23). Catalysed by histidinol dehydrogenase: PF1659.

[Methionine biosynthesis, aspartate => homoserine => methionine (module M00017, partly present)]
1. L-Aspartate => 4-Phospho-L-aspartate. Reaction R00480 (PF1052, PF1053), as in step 1 of module M00018.
2. 4-Phospho-L-aspartate => L-Aspartate 4-semialdehyde. Reaction R02291 (PF1056), as in step 2 of module M00018.
3. L-Aspartate 4-semialdehyde => L-Homoserine. Reaction R01773 (PF1104), as in step 3 of module M00018. Alternatively: Reaction R01775 (PF1104), as in step 3 of module M00018.
4. L-Homoserine => O-Succinyl-L-homoserine. Reaction R01777. No gene is listed for this step.
5. O-Succinyl-L-homoserine => L-Cystathionine. O-Succinyl-L-homoserine + L-Cysteine <=> L-Cystathionine + Succinate (R03260, EC 2.5.1.48). Catalysed by cystathionine gamma-synthase: PF1266.
6. From the product of step 3: L-Homoserine => O-Phospho-L-homoserine. Reaction R01771 (PF1054), as in step 4 of module M00018.
7. O-Phospho-L-homoserine => L-Cystathionine. Reaction R13363. No gene is listed for this step.
8. L-Cystathionine => L-Homocysteine. Reaction R01286. No gene is listed for this step.
9. L-Homocysteine => L-Methionine. 5-Methyltetrahydropteroyltri-L-glutamate + L-Homocysteine <=> Tetrahydropteroyltri-L-glutamate + L-Methionine (R04405, EC 2.1.1.14). Catalysed by 5-methyltetrahydropteroyltriglutamate--homocysteine methyltransferase: PF1268, PF1269.

[Ornithine biosynthesis, mediated by LysW, glutamate => ornithine (module M00763, partly present)]
1. L-Glutamate => LysW-L-glutamate. Reaction R10929. No gene is listed for this step.
2. LysW-L-glutamate => LysW-L-glutamyl 5-phosphate. LysW-L-glutamate + ATP <=> LysW-L-glutamyl 5-phosphate + ADP (R10930, EC 2.7.2.19). Catalysed by [amino group carrier protein]-L-2-aminoadipate/L-glutamate 6-kinase: PF1684.
3. LysW-L-glutamyl 5-phosphate => LysW-L-glutamate 5-semialdehyde. LysW-L-glutamyl 5-phosphate + NADPH + H+ <=> LysW-L-glutamate 5-semialdehyde + NADP+ + Orthophosphate (R10931, EC 1.2.1.106). Catalysed by [amino group carrier protein]-6-phospho-L-2-aminoadipate/5-phospho-L-glutamate reductase: PF1683.
4. LysW-L-glutamate 5-semialdehyde => LysW-L-ornithine. LysW-L-glutamate 5-semialdehyde + L-Glutamate <=> LysW-L-ornithine + 2-Oxoglutarate (R10932, EC 2.6.1.-). Catalysed by [amino-group carrier protein]-gamma-(L-lysyl/L-ornithyl)-L-glutamate aminotransferase: PF1685.
5. LysW-L-ornithine => L-Ornithine. LysW-L-ornithine + H2O <=> L-Ornithine + alpha-Aminoadipate carrier protein LysW (R10933, EC 3.5.1.132). Catalysed by [amino group carrier protein]-lysine/ornithine hydrolase: PF1686.

[Phenylalanine biosynthesis, chorismate => phenylpyruvate => phenylalanine (module M00024, partly present)]
1. Chorismate <=> Prephenate (R01715, EC 5.4.99.5). Catalysed by chorismate mutase: PF1701.
2. Prephenate => Phenylpyruvate. Prephenate <=> Phenylpyruvate + H2O + CO2 (R01373, EC 4.2.1.51). Catalysed by prephenate dehydratase: PF0291.
3. Phenylpyruvate => L-Phenylalanine. L-Phenylalanine + 2-Oxoglutarate <=> Phenylpyruvate + L-Glutamate (R00694, EC 2.6.1.1, 2.6.1.9). Catalysed by aspartate aminotransferase: PF0522, PF1702; histidinol-phosphate aminotransferase: PF0293, PF1665.

[Tyrosine biosynthesis, chorismate => HPP => tyrosine (module M00025, partly present)]
1. Chorismate => Prephenate. Reaction R01715 (PF1701), as in step 1 of module M00024.
2. Prephenate => 3-(4-Hydroxyphenyl)pyruvate. Prephenate + NAD+ <=> 3-(4-Hydroxyphenyl)pyruvate + CO2 + NADH + H+ (R01728, EC 1.3.1.12). Catalysed by prephenate dehydrogenase: PF1703.
3. 3-(4-Hydroxyphenyl)pyruvate => L-Tyrosine. L-Tyrosine + 2-Oxoglutarate <=> 3-(4-Hydroxyphenyl)pyruvate + L-Glutamate (R00734, EC 2.6.1.1, 2.6.1.9). Catalysed by aspartate aminotransferase: PF0522, PF1702; histidinol-phosphate aminotransferase: PF0293, PF1665.

[Pentose phosphate pathway, non-oxidative phase, fructose-6P => ribose-5P (module M00007, partly present)]
1. D-Fructose 6-phosphate + D-Glyceraldehyde 3-phosphate <=> D-Erythrose 4-phosphate + D-Xylulose 5-phosphate (R01067, EC 2.2.1.1). Catalysed by transketolase: PF1688, PF1689.
2. D-Erythrose 4-phosphate + D-Fructose 6-phosphate <=> Sedoheptulose 7-phosphate + D-Glyceraldehyde 3-phosphate. Reaction R08575. No gene is listed for this step.
3. Sedoheptulose 7-phosphate + D-Glyceraldehyde 3-phosphate <=> D-Ribose 5-phosphate + D-Xylulose 5-phosphate (R01641, EC 2.2.1.1). Catalysed by transketolase: PF1688, PF1689.
4. D-Xylulose 5-phosphate <=> D-Ribulose 5-phosphate. Reaction R01529. No gene is listed for this step.
5. D-Ribulose 5-phosphate <=> D-Ribose 5-phosphate. Reaction R01056 (PF1258), as in step 3 of module M00580.

[Isoleucine biosynthesis, pyruvate => 2-oxobutanoate (module M00535, partly present)]
1. Pyruvate => (R)-2-Methylmalate. Reaction R07399. No gene is listed for this step.
2. (R)-2-Methylmalate => 2-Methylmaleate. (R)-2-Methylmalate <=> 2-Methylmaleate + H2O (R03896, EC 4.2.1.35). Catalysed by 3-isopropylmalate/(R)-2-methylmalate dehydratase large subunit: PF0938, PF1679; 3-isopropylmalate/(R)-2-methylmalate dehydratase small subunit: PF0939, PF1680.
3. 2-Methylmaleate => D-erythro-3-Methylmalate. 2-Methylmaleate + H2O <=> D-erythro-3-Methylmalate (R03898, EC 4.2.1.35). Catalysed by 3-isopropylmalate/(R)-2-methylmalate dehydratase large subunit: PF0938, PF1679; 3-isopropylmalate/(R)-2-methylmalate dehydratase small subunit: PF0939, PF1680.
4. D-erythro-3-Methylmalate => 2-Oxobutanoate. 2-Oxobutanoate + CO2 + NADH + H+ <=> D-erythro-3-Methylmalate + NAD+ (R00994, EC 1.1.1.85). Catalysed by 3-isopropylmalate dehydrogenase: PF0940.

[Further reactions]
L-Aspartate 4-semialdehyde => (2S,4S)-4-Hydroxy-2,3,4,5-tetrahydrodipicolinate. L-Aspartate 4-semialdehyde + Pyruvate <=> (2S,4S)-4-Hydroxy-2,3,4,5-tetrahydrodipicolinate + H2O (R10147, EC 4.3.3.7). Catalysed by 4-hydroxy-tetrahydrodipicolinate synthase: PF0657.
N-Succinyl-LL-2,6-diaminoheptanedioate => LL-2,6-Diaminoheptanedioate. N-Succinyl-LL-2,6-diaminoheptanedioate + H2O <=> Succinate + LL-2,6-Diaminoheptanedioate (R02734, EC 3.5.1.18). Catalysed by succinyl-diaminopimelate desuccinylase: PF2048.
N-Acetyl-L-citrulline => L-Citrulline. N-Acetyl-L-citrulline + H2O <=> Acetate + L-Citrulline (R09107, EC 3.5.1.16). Catalysed by acetylornithine deacetylase: PF1185.
L-Methionine => S-Adenosyl-L-methionine. Orthophosphate + Diphosphate + S-Adenosyl-L-methionine <=> ATP + L-Methionine + H2O (R00177, EC 2.5.1.6). Catalysed by S-adenosylmethionine synthetase: PF1866.
N-Acetylornithine => L-Ornithine. N-Acetylornithine + H2O <=> Acetate + L-Ornithine (R00669, EC 3.5.1.16). Catalysed by acetylornithine deacetylase: PF1185.
D-Fructose 1,6-bisphosphate <=> D-Glyceraldehyde 3-phosphate. D-Fructose 1,6-bisphosphate <=> Glycerone phosphate + D-Glyceraldehyde 3-phosphate (R01068, EC 4.1.2.13). Catalysed by fructose 1,6-bisphosphate aldolase/phosphatase: PF0613; fructose-bisphosphate aldolase, class I: PF1956.
(S)-1-Pyrroline-5-carboxylate => L-Proline. L-Proline + NADP+ <=> (S)-1-Pyrroline-5-carboxylate + NADPH + H+ (R01251, EC 1.5.1.2). Catalysed by pyrroline-5-carboxylate reductase: PF1715.
L-Arogenate => L-Phenylalanine. L-Arogenate <=> L-Phenylalanine + H2O + CO2 (R00691, EC 4.2.1.51). Catalysed by prephenate dehydratase: PF0291.
D-Ribose 5-phosphate => 5-Phospho-alpha-D-ribose 1-diphosphate. ATP + D-Ribose 5-phosphate <=> AMP + 5-Phospho-alpha-D-ribose 1-diphosphate (R01049, EC 2.7.6.1). Catalysed by ribose-phosphate pyrophosphokinase: PF0236.
3-Methyl-2-oxobutanoic acid => alpha-Isopropylmalate. alpha-Isopropylmalate + CoA <=> Acetyl-CoA + 3-Methyl-2-oxobutanoic acid + H2O (R01213, EC 2.3.3.13). Catalysed by 2-isopropylmalate synthase: PF0937, PF0941, PF1678.
alpha-Isopropylmalate => (2R,3S)-3-Isopropylmalate. (2R,3S)-3-Isopropylmalate <=> alpha-Isopropylmalate (R10170, EC 4.2.1.33). Catalysed by 3-isopropylmalate/(R)-2-methylmalate dehydratase large subunit: PF0938, PF1679; 3-isopropylmalate/(R)-2-methylmalate dehydratase small subunit: PF0939, PF1680.
(2R,3S)-3-Isopropylmalate => 4-Methyl-2-oxopentanoate. (2R,3S)-3-Isopropylmalate + NAD+ <=> 4-Methyl-2-oxopentanoate + CO2 + NADH + H+ (R10052, EC 1.1.1.85). Catalysed by 3-isopropylmalate dehydrogenase: PF0940.
L-Aspartate <=> Oxaloacetate. L-Aspartate + 2-Oxoglutarate <=> Oxaloacetate + L-Glutamate (R00355, EC 2.6.1.1). Catalysed by aspartate aminotransferase: PF0522, PF1702.
L-Aspartate => L-Asparagine. ATP + L-Aspartate + L-Glutamine + H2O <=> AMP + Diphosphate + L-Asparagine + L-Glutamate (R00578, EC 6.3.5.4). Catalysed by asparagine synthase (glutamine-hydrolysing): PF0792, PF1071.
L-Glutamate => L-Glutamine. ATP + L-Glutamate + Ammonia <=> ADP + Orthophosphate + L-Glutamine (R00253, EC 6.3.1.2). Catalysed by glutamine synthetase: PF0450.
L-Glutamine => L-Glutamate. 2 L-Glutamate + NADP+ <=> L-Glutamine + 2-Oxoglutarate + NADPH + H+ (R00114, EC 1.4.1.13). Catalysed by glutamate synthase (NADPH) small chain: PF1852, PF1910.
Glycine <=> L-Serine. 5,10-Methylenetetrahydrofolate + Glycine + H2O <=> Tetrahydrofolate + L-Serine (R00945, EC 2.1.2.1). Catalysed by glycine hydroxymethyltransferase: PF1778.
2-Oxoglutarate <=> L-Glutamate. L-Alanine + 2-Oxoglutarate <=> Pyruvate + L-Glutamate (R00258, EC 2.6.1.2). Catalysed by alanine-synthesizing transaminase: PF1497.
D-Fructose 6-phosphate <=> D-Fructose 1,6-bisphosphate. ADP + D-Fructose 6-phosphate <=> AMP + D-Fructose 1,6-bisphosphate (R05805, EC 2.7.1.146). Catalysed by ADP-dependent phosphofructokinase/glucokinase: PF0312, PF1784.
(S)-1-Pyrroline-5-carboxylate => L-Proline. L-Proline + NAD+ <=> (S)-1-Pyrroline-5-carboxylate + NADH + H+ (R01248, EC 1.5.1.2). Catalysed by pyrroline-5-carboxylate reductase: PF1715.
L-Histidinol => L-Histidine. L-Histidinol + 2 NAD+ + H2O <=> L-Histidine + 2 NADH + 2 H+ (R01158, EC 1.1.1.23). Catalysed by histidinol dehydrogenase: PF1659.

[Modules complete in this genome]
Serine biosynthesis, glycerate-3P => serine (M00020)
Shikimate pathway, phosphoenolpyruvate + erythrose-4P => chorismate (M00022)
Tryptophan biosynthesis, chorismate => tryptophan (M00023)
Lysine biosynthesis, mediated by LysW, 2-aminoadipate => lysine (M00031)
Citrate cycle, first carbon oxidation, oxaloacetate => 2-oxoglutarate (M00010)
Glycolysis, core module involving three-carbon compounds (M00002)
PRPP biosynthesis, ribose-5P => PRPP (M00005)
Threonine biosynthesis, aspartate => homoserine => threonine (M00018)
Pentose phosphate pathway, archaea, fructose-6P => ribose-5P (M00580)
Leucine biosynthesis, 2-oxoisovalerate => 2-oxoisocaproate (M00432)
Arginine biosynthesis, ornithine => arginine (M00844)
